One subsystem of NP_bin_6_pep (JianfengLiu1/Biohydrogen_GEMs_iMeta), a genome-scale metabolic model of an organism or community that the file does not name: 3 reactions and 1 gene.
The model file names no subsystems; reactions are grouped by the subsystem or pathway that their identifiers have in BiGG, VMH, KEGG or MetaCyc, so a group may be only a fragment of its pathway.

reaction | equation | compartment | EC | gene rule | PMID
Adenylate kinase (d form) | DAMP + DATP ⇌ 2 DADP | cytosol | - | NP_bin_6_GM001290 | -
Adenylate kinase | CMP + CTP ⇌ 2 CDP | cytosol | - | NP_bin_6_GM001290 | -
Adenylate kinase | CTP + DCMP ⇌ CDP + DCDP | cytosol | - | NP_bin_6_GM001290 | -

Subsystem: Nucleotides